mannitol degradation II in an organism or community that the file does not name
Subsystem of C_beijerinckii_13821 (DriesClose/Validation-PaRMMoSaHN), a genome-scale metabolic model of an organism or community that the file does not name. It holds 6 reactions and 3 genes.

1. mannitol:NAD+ 1-oxidoreductase, EC 1.1.1.255
   NAD + D-Mannitol ⇌ H+ + NADH + D-Mannose  (cytosol)
   Genes: EGBHEG_23845
   KEGG R07135; MetaNetX MNXR101676

2. ATP:D-mannose 6-phosphotransferase, EC 2.7.1.7
   ATP + D-Mannose → H+ + ADP + D-mannose-6-phosphate  (cytosol)
   Genes: EGBHEG_06615
   KEGG R01326; MetaNetX MNXR95795

3. D-mannose-6-phosphate aldose-ketose-isomerase, EC 5.3.1.8
   D-mannose-6-phosphate ⇌ D-fructose-6-phosphate  (cytosol)
   Genes: EGBHEG_18470
   KEGG R00772; MetaNetX MNXR106679

4. D-mannose-6-phosphate aldose-ketose-isomerase, EC 5.3.1.8
   D-mannose-6-phosphate ⇌ 6-O-phosphonato-beta-D-fructofuranose  (cytosol)
   Genes: EGBHEG_18470

5. mannitol:NAD+ 1-oxidoreductase, EC 1.1.1.255
   NAD + D-Mannitol ⇌ H+ + NADH + ALPHA-D-MANNOSE  (cytosol)
   Genes: EGBHEG_23845

6. mannitol:NAD+ 1-oxidoreductase, EC 1.1.1.255
   NAD + D-Mannitol ⇌ H+ + NADH + beta-D-Mannose  (cytosol)
   Genes: EGBHEG_23845